Clostridium_acetobutylicum_EA_2018_SEED_model (marcelo-nd/bacarena_DF): Drug metabolism - other enzymes
Organism: Clostridium acetobutylicum EA 2018
3 reactions and 4 genes.
The model file names no subsystems; reactions are grouped by the subsystem or pathway that their identifiers have in BiGG, VMH, KEGG or MetaCyc, so a group may be only a fragment of its pathway.

1. 5,6-dihydro-5-fluorouracil amidohydrolase (rxn11755_c0), EC 3.5.2.2
   H2O + 5-Fluorodihydrouracil <-> H+ + 2-Fluoro-3-ureidopropionic acid  (cytosol_0)
   Genes: fig|863638.3.peg.2845 or fig|863638.3.peg.202

2. 5 fluorouridine monophosphate diphosphate phospho alpha D ribosyl transferase (rxn11759_c0), EC 2.4.2.10
   PRPP + 5-FU <-> PPi + 5-Fluorouridine monophosphate  (cytosol_0)
   Genes: fig|863638.3.peg.1434

3. 5'-deoxy-5-fluorocytidine aminohydrolase (rxn11749_c0), EC 3.5.4.5
   H2O + H+ + 5'-Deoxy-5-fluorocytidine <-> NH3 + Doxifluridine  (cytosol_0)
   Genes: fig|863638.3.peg.2130